Lysine metabolism in Escherichia coli P0302308 2
Subsystem of AGORA2 Escherichia coli P0302308 2, a genome-scale metabolic model of Escherichia coli P0302308 2, version 2.01. It holds 15 reactions and 12 genes.

- L-Aspartate 4-semialdehyde + Pyruvate ⇌ 4-hydroxy-tetrahydrodipicolinate + H2O + H+ in the cytosol. 4-hydroxy-tetrahydrodipicolinate synthase, encoded by 1116154.3.2750.peg.
- 4-hydroxy-tetrahydrodipicolinate + H+ + NADH ⇌ H2O + NAD+ + 2,3,4,5-Tetrahydrodipicolinate in the cytosol. 4-hydroxy-tetrahydrodipicolinate reductase, encoded by 1116154.3.22.peg.
- H2O + Succinyl-CoA + 2,3,4,5-Tetrahydrodipicolinate → CoA + N-Succinyl-2-L-amino-6-oxoheptanedioate in the cytosol. tetrahydrodipicolinate succinylase (EC 2.3.1.117), encoded by 1116154.3.186.peg.
- 2-Oxoglutarate + N-Succinyl-LL-2,6-diaminoheptanedioate ⇌ L-glutamate + N-Succinyl-2-L-amino-6-oxoheptanedioate in the cytosol. succinyldiaminopimelate transaminase (EC 2.6.1.17), encoded by 1116154.3.3733_8.peg.
- 5-Aminopentanoate + 2-Oxoglutarate ⇌ L-glutamate + 5-Oxopentanoate in the cytosol. 5-aminopentanoate:2-oxoglutarate aminotransferase (EC 2.6.1.48), no gene assigned.
- H2O + NAD+ + 5-Oxopentanoate ⇌ Glutarate + 2 H+ + NADH in the cytosol. glutarate-semialdehyde:NAD+ oxidoreductase (EC 1.2.1.20), no gene assigned.
- ATP + CoA + Glutarate → ADP + glutaryl-CoA(5-) + phosphate in the cytosol. glutaryl-CoA synthetase (EC 6.2.1.6), no gene assigned.
- H2O + N6-Acetyl-LL-2,6-diaminoheptanedioate ⇌ LL-2,6-Diaminoheptanedioate + Acetate in the cytosol. N-acetyl-L,L-diaminopimelate deacetylase (EC 3.5.1.47), encoded by 1116154.3.4247_17.peg.
- LL-2,6-Diaminoheptanedioate ⇌ meso-2,6-Diaminoheptanedioate in the cytosol. diaminopimelate epimerase (EC 5.1.1.7), encoded by ECP03023082_RS21195.
- meso-2,6-Diaminoheptanedioate + H+ → CO2 + L-lysine in the cytosol. diaminopimelate decarboxylase (EC 4.1.1.20), encoded by 1116154.3.2399_21.peg.
- L-lysine ⇌ (3S)-3,6-Diaminohexanoate in the cytosol. Lysine 2,3-aminomutase (EC 5.4.3.2), encoded by ECP03023082_RS22965 or ECP03023082_RS26455.
- H+ + L-lysine → 1,5-Diaminopentane + CO2 in the cytosol. lysine decarboxylase (EC 4.1.1.18), encoded by ECP03023082_RS22770 or ECP03023082_RS01000.
- 1,5-Diaminopentane + 2-Oxoglutarate → L-glutamate + H2O + H+ + Piperideine in the cytosol. Cadaverine aminotranferase, no gene assigned.
- 2 H2O + NAD+ + Piperideine → 5-Aminopentanoate + H+ + NADH in the cytosol. Piperideine dehydrogenase (EC 1.5.1), no gene assigned.
- H2O + N-Succinyl-LL-2,6-diaminoheptanedioate → LL-2,6-Diaminoheptanedioate + Succinate in the cytosol. succinyl-diaminopimelate desuccinylase (EC 3.5.1.18), encoded by 1116154.3.2741.peg.